Pathway: Ether lipid metabolism - Yersinia ruckeri Big Creek 74 (serotype O2)
KEGG pathway yrb00565
Organism: Yersinia ruckeri Big Creek 74 (serotype O2) (Prokaryotes > Bacteria > Enterobacteria > Yersinia)
Projected from a reference pathway through KEGG orthologs, so not all of it need apply to this organism.
Class: Metabolism > Lipid metabolism

[Genes]
UGYR_09230: phospholipase
